Valine, leucine, and isoleucine metabolism in an organism or community that the file does not name
Subsystem of SA_300T_an (abzuniga22/gem3), a genome-scale metabolic model of an organism or community that the file does not name. It holds 15 reactions and 16 genes.
The model file names no subsystems; reactions are grouped by the subsystem or pathway that their identifiers have in BiGG, VMH, KEGG or MetaCyc, so a group may be only a fragment of its pathway.

reaction | equation | compartment | EC | gene rule | PMID
LEUTA: leucine transaminase | 2-Oxoglutarate + L-Leucine <=> L-Glutamate + 4-Methyl-2-oxopentanoate | cytosol | 2.6.1.42, 2.6.1.6, 2.6.1.67 | USA300HOU_0547 | -
VALTA: valine transaminase | 2-Oxoglutarate + L-Valine <=> L-Glutamate + 3-Methyl-2-oxobutanoate | cytosol | 2.6.1.42, 2.6.1.6 | USA300HOU_0547 | -
IPPS: 2-isopropylmalate synthase | H2O + 3-Methyl-2-oxobutanoate + Acetyl-CoA => H+ + CoA + 3-Carboxy-3-hydroxy-4-methylpentanoate | cytosol | 2.3.3.13 | USA300HOU_2052 | -
IPPMIb: 2-isopropylmalate hydratase | 3-Carboxy-3-hydroxy-4-methylpentanoate <=> H2O + 2-Isopropylmaleate | cytosol | 4.2.1.33 | USA300HOU_2054 or USA300HOU_2055 | -
IPPMIa: 3-isopropylmalate dehydratase | 3-Carboxy-2-hydroxy-4-methylpentanoate <=> H2O + 2-Isopropylmaleate | cytosol | 4.2.1.33 | USA300HOU_2054 and USA300HOU_2055 | -
3M2OBLOXRD: 3-Methyl-2-oxobutanoate:lipoamide oxidoreductase(decarboxylating and acceptor-2-methylpropanoylating) | H+ + 3-Methyl-2-oxobutanoate + Lipoamide <=> CO2 + S-(2-Methylpropanoyl)-dihydrolipoamide | cytosol | 1.2.4.4 | USA300HOU_1519 and USA300HOU_1518 | -
ILETA: isoleucine transaminase | 2-Oxoglutarate + L-Isoleucine <=> L-Glutamate + (S)-3-Methyl-2-oxopentanoate | cytosol | 2.6.1.42 | USA300HOU_0547 | -
KARA1: ketol-acid reductoisomerase (2,3-dihydroxy-3-methylbutanoate) | H+ + NADPH + (S)-2-Acetolactate => NADP+ + (R)-2,3-Dihydroxy-3-methylbutanoate | cytosol | 1.1.1.383, 1.1.1.86 | USA300HOU_2051 | -
DHAD1: dihydroxy-acid dehydratase (2,3-dihydroxy-3-methylbutanoate) | (R)-2,3-Dihydroxy-3-methylbutanoate => H2O + 3-Methyl-2-oxobutanoate | cytosol | 4.2.1.9 | USA300HOU_2048 | -
THRD_L: L-threonine deaminase | L-Threonine => Ammonium + 2-Oxobutanoate | cytosol | 4.3.1.19 | USA300HOU_1375 or USA300HOU_2056 | -
ACHBS: 2-aceto-2-hydroxybutanoate synthase | H+ + 2-Oxobutanoate + Pyruvate => CO2 + (S)-2-Aceto-2-hydroxybutanoate | cytosol | 2.2.1.6 | USA300HOU_2050 and (USA300HOU_2049 or USA300HOU_2202) | -
KARA3: ketol-acid reductoisomerase ((R)-2,3-Dihydroxy-3-methylbutanoate) | NADP+ + (R)-2,3-Dihydroxy-3-methylpentanoate <=> H+ + NADPH + (R)-3-Hydroxy-3-methyl-2-oxopentanoate | cytosol | - | USA300HOU_2051 | -
DHAD2: Dihydroxy-acid dehydratase (2,3-dihydroxy-3-methylpentanoate) | (R)-2,3-Dihydroxy-3-methylpentanoate => H2O + R-2-Oxo-3-methylpentanoate | cytosol | 4.2.1.9 | - | -
IPMD: 3-isopropylmalate dehydrogenase | NAD+ + 3-Carboxy-2-hydroxy-4-methylpentanoate => H+ + NADH + 3-Carboxy-4-methyl-2-oxopentanoate | cytosol | 1.1.1.85 | USA300HOU_2053 | -
ACOADH2: acyl-CoA dehydrogenase (Isobutiryl-CoA) | O2 + 2 Isobutyryl-CoA <=> 2 H2O + 2 2-Methylprop-2-enoyl-CoA | cytosol | 1.3.99.2 | USA300HOU_2267 or SA451516_226 | -